AGORA2 Campylobacter jejuni subsp jejuni NW: Glyoxylate and dicarboxylate metabolism
Organism: Campylobacter jejuni subsp jejuni NW
7 reactions and 9 genes.

1. Formate Dehydrogenase, EC 1.2.1.2
   Formate + Nicotinamide adenine dinucleotide → Carbon dioxide + Nicotinamide adenine dinucleotide - reduced  (cytosol)
   Genes: KW1_RS07300

2. Formamide hydro-lyase
   Formamide ⇌ hydrogen cyanide + Water  (cytosol)
   Genes: KW1_RS03825 or KW1_RS03820

3. Glycolaldehyde dehydrogenase, EC 1.2.1.21
   glycolaldehyde + Water + Nicotinamide adenine dinucleotide ⇌ glycolate + 2 proton + Nicotinamide adenine dinucleotide - reduced  (cytosol)
   Genes: KW1_RS03855

4. Glycolate oxidase, EC 1.1.3.15
   glycolate + O2 → glyoxylate + Hydrogen peroxide  (cytosol)
   Genes: KW1_RS06075

5. Glyoxylate Oxidase
   glyoxylate + Water + Nicotinamide adenine dinucleotide → 2 proton + Nicotinamide adenine dinucleotide - reduced + oxalate(2-)  (cytosol)
   Genes: WP_002823713.1

6. Glyoxylate:NADP+ oxidoreductase (CoA-oxalylating)
   Coenzyme A + glyoxylate + Nicotinamide adenine dinucleotide phosphate ⇌ Nicotinamide adenine dinucleotide phosphate - reduced + oxalyl-CoA  (cytosol)
   Genes: WP_002867227.1 or WP_002867228.1 or WP_002867226.1

7. (S)-2-Hydroxy-acid:oxygen 2-oxidoreductase
   O2 + (S)-2-Hydroxy acid ⇌ 2-Oxocarboxylate + Hydrogen peroxide  (cytosol)
   Genes: KW1_RS06075